Path2Models BMID000000141249: Butirosin and neomycin biosynthesis
Organism: Riemerella anatipestifer (strain ATCC 11845 / DSM 15868 / JCM 9532 / NCTC 11014)
1 reaction and 2 genes.
The model assigns no subsystems; reactions are grouped by the KEGG pathway of their KEGG reaction, so a group may be only a fragment of its pathway. Arrows are two-way because the pipeline did not curate directions.

- H(+) + beta-D-glucose 6-phosphate(2-) + ADP ⇌ ATP + D-glucopyranose in the intracellular. ATP:D-glucose 6-phosphotransferase (EC 2.7.1.1, 2.7.1.2), encoded by RIEAN_RS06825 or RIEAN_RS07905. KEGG R00299.

Genes: RIEAN_RS06825, RIEAN_RS07905